Vitamin B12 metabolism in Escherichia coli 99 0848
Subsystem of AGORA2 Escherichia coli 99 0848, a genome-scale metabolic model of Escherichia coli 99 0848, version 2.01. It holds 21 reactions and 16 genes.

1. adenosylcobinamide amidohydrolase (ADCOBASr), EC 3.5.1.90
   adenosyl-cobyric acid + 1-Aminopropan-2-ol <-> Adenosyl cobinamide + H2O  (cytosol)
   Genes: WP_001322278.1

2. Adenosyl cobinamide kinase (ADOCBIK), EC 2.7.1.156
   Adenosyl cobinamide + ATP -> Adenosyl cobinamide phosphate + ADP + H+  (cytosol)
   Genes: EC990848_RS14135 or (EC990848_RS22530 or WP_000951872.1)

3. Adenosyl cobinamide phosphate guanyltransferase (ACBIPGT), EC 2.7.1.156
   Adenosyl cobinamide phosphate + GTP + H+ -> Adenosine-GDP-cobinamide + Diphosphate  (cytosol)
   Genes: 1005431.3.2168_35.peg

4. Adenosylcobalamin 5-phosphate synthase (ADOCBLS), EC 3.1.3.73
   Adenosine-GDP-cobinamide + N1-(alpha-D-ribosyl)-5,6-dimethylbenzimidazole -> Adenosylcobalamin + GMP + H+  (cytosol)
   Genes: 1005431.3.2167_37.peg

5. cob(I)alamin adenosyltransferase (CBLAT), EC 2.5.1.17
   ATP + Cob(I)alamin + H+ <-> Adenosylcobalamin + triphosphate(5-)  (cytosol)

6. Cobinamide adenyltransferase (CBIAT), EC 2.5.1.17
   ATP + Cobinamide + H+ <-> Adenosyl cobinamide + triphosphate(5-)  (cytosol)
   Genes: EC990848_RS15340 or EC990848_RS19195

7. Adenosyl cobinamide kinase (GTP) (ADOCBIK2), EC 2.7.1.156
   Adenosyl cobinamide + GTP -> Adenosyl cobinamide phosphate + GDP + H+  (cytosol)
   Genes: EC990848_RS14135 or (WP_000951872.1 or EC990848_RS22530)

8. adenosylcobinamide-phosphate synthase (ADCPS1), EC 6.3.1.10
   adenosyl-cobyric acid + 1-Aminopropan-2-ol + ATP -> Adenosyl cobinamide + ADP + H+ + phosphate  (cytosol)
   Genes: 1005431.3.1661.peg

9. adenosylcobinamide-phosphate synthase (ADCPS2), EC 6.3.1.10
   adenosyl-cobyric acid + D-1-Aminopropan-2-ol O-phosphate + ATP -> Adenosyl cobinamide phosphate + ADP + H+ + phosphate  (cytosol)
   Genes: 1005431.3.1661.peg

10. precorrin-4 C11-methyltransferase (CPC4MT), EC 2.1.1.133
   S-Adenosyl-L-methionine + cobalt-precorrin 4 -> S-Adenosyl-L-homocysteine + cobalt-precorrin 5 + H+  (cytosol)

11. S adenosyl L methionine precorrin 1 C methyltransferase (P1CM)
   S-Adenosyl-L-methionine + Precorrin 1 <-> S-Adenosyl-L-homocysteine + dihydrosirohydrochlorin  (cytosol)
   Genes: EC990848_RS04930

12. S adenosyl L methionine uroporphyrinogen III C methyltransferase (UPP3MT3)
   S-Adenosyl-L-methionine + Uroporphyrinogen III <-> S-Adenosyl-L-homocysteine + H+ + Precorrin 1  (cytosol)
   Genes: EC990848_RS04930

13. sirohydrochlorin dehydrogenase (NAD) (SHCHD2), EC 1.3.1.76, 2.1.1.107
   dihydrosirohydrochlorin + NAD+ -> H+ + NADH + sirohydrochlorin  (cytosol)
   Genes: 1005431.3.4176_1.peg or 1005431.3.4176_1.peg

14. sirohydrochlorin ferrochelatase (SHCHF), EC 2.1.1.107, 1.3.1.76, 4.99.1.4
   Fe2+ + sirohydrochlorin -> 3 H+ + Siroheme  (cytosol)
   Genes: EC990848_RS04930

15. precorrin-5 C1-methyltransferase (CPC5MT), EC 2.1.1.-
   S-Adenosyl-L-methionine + cobalt-precorrin 5 + H2O -> Acetaldehyde + S-Adenosyl-L-homocysteine + cobalt-precorrin 6 + H+  (cytosol)

16. Oxygen Independent coproporphyrinogen-III oxidase (CPPPGO2), EC 1.3.99.22
   2 S-Adenosyl-L-methionine + Coproporphyrinogen III -> 2 CO2 + 2 5-Deoxyadenosine + 2 L-methionine + Protoporphyrinogen IX  (cytosol)
   Genes: EC990848_RS02280

17. protoporphyrinogen oxidase (anaerobic) (PPPGO3), EC 1.3.3.4
   3 Fumarate + Protoporphyrinogen IX -> Protoporphyrin + 3 Succinate  (cytosol)
   Genes: EC990848_RS0126900

18. cob(II)yrinic acid a,c-diamide reductase (CYRDAR), EC 1.16.8.1
   2 Cob(II)yrinate a,c diamide + NADH -> 2 Cob(I)yrinate a,c diamide + H+ + NAD+  (cytosol)

19. cob(I)yrinic acid a,c-diamide adenosyltransferase (CYRDAAT), EC 2.5.1.17
   ATP + Cob(I)yrinate a,c diamide + H+ -> Adenosyl cobyrinate diamide + triphosphate(5-)  (cytosol)
   Genes: 1005431.3.1014_31.peg or 1005431.3.1900_31.peg

20. L threonine kinase (LTHRK), EC 2.7.1.177
   ATP + L-threonine -> ADP + H+ + L-Threonine O-3-phosphate  (cytosol)

21. alpha-ribazole 5-phosphate phosphatase (RZ5PP), EC 3.1.3.-
   N1-(5-Phospho-alpha-D-ribosyl)-5,6-dimethylbenzimidazole + H2O -> phosphate + N1-(alpha-D-ribosyl)-5,6-dimethylbenzimidazole  (cytosol)
   Genes: EC990848_RS19580